Pathway: RNA degradation - Streptococcus constellatus subsp. pharyngis C1050
KEGG pathway scg03018
Organism: Streptococcus constellatus subsp. pharyngis C1050 (Prokaryotes > Bacteria > Bacilli > Streptococcus)
Derived from the reference map by orthology, which does not show that the pathway is active here.
Class: Genetic Information Processing > Folding, sorting and degradation

The correct processing, quality control and turnover of cellular RNA molecules are critical to many aspects in the expression of genetic information. In eukaryotes, two major pathways of mRNA decay exist and both pathways are initiated by poly(A) shortening of the mRNA. In the 5' to 3' pathway, this is followed by decapping which then permits the 5' to 3' exonucleolytic degradation of transcripts. In the 3' to 5' pathway, the exosome, a large multisubunit complex, plays a key role. The exosome exists in archaeal cells, too. In bacteria, endoribonuclease E, a key enzyme involved in RNA decay and processing, organizes a protein complex called degradosome. RNase E or R interacts with the phosphate-dependent exoribonuclease polynucleotide phosphorylase, DEAD-box helicases, and additional factors in the RNA-degrading complex.

Genes
eno (SCI_0984): phosphopyruvate hydratase [K01689; EC 4.2.1.11]
pnpA (SCI_1656): polyribonucleotide nucleotidyltransferase [K00962; EC 2.7.7.8]
vacB (SCI_0858): exoribonuclease II [K12573; EC 3.1.13.1]
deaD (SCI_1419): ATP-dependent RNA helicase [K05592; EC 5.6.2.7]
SCI_0428: hypothetical protein [K18682; EC 3.1.-.-]
SCI_0220: metallo-beta-lactamase superfamily protein 1 [K12574; EC 3.1.-.-]
SCI_1107: hypothetical protein [K12574; EC 3.1.-.-]
pfkA (SCI_0714): 6-phosphofructokinase [K00850; EC 2.7.1.11]
dnaK (SCI_1618): heat shock protein 70/molecular chaperone DnaK [K04043]
groL (SCI_1689): 60 kDa chaperonin [K04077; EC 5.6.1.7]
